Cardiolipin Biosynthesis CL(14:0/21:0/21:0/a-25:0) (SMP0202437, PW204130)

Organism: Homo sapiens
Category: Metabolite Pathway / Metabolic

Description
Cardiolipin (CL) is an important component of the inner mitochondrial membrane where it constitutes about 20% of the total lipid composition. It is essential for the optimal function of numerous enzymes that are involved in mitochondrial energy metabolism (Wikipedia). Cardiolipin biosynthesis occurs mainly in the mitochondria, but there also exists an alternative synthesis route for CDP-diacylglycerol that takes place in the endoplasmic reticulum. This second route may supplement this pathway. All membrane-localized enzymes are coloured dark green in the image. First, dihydroxyacetone phosphate (or glycerone phosphate) from glycolysis is used by the cytosolic enzyme glycerol-3-phosphate dehydrogenase [NAD(+)] to synthesize sn-glycerol 3-phosphate. Second, the mitochondrial outer membrane enzyme glycerol-3-phosphate acyltransferase esterifies an acyl-group to the sn-1 position of sn-glycerol 3-phosphate to form 1-acyl-sn-glycerol 3-phosphate (lysophosphatidic acid or LPA). Third, the enzyme 1-acyl-sn-glycerol-3-phosphate acyltransferase converts LPA into phosphatidic acid (PA or 1,2-diacyl-sn-glycerol 3-phosphate) by esterifying an acyl-group to the sn-2 position of the glycerol backbone. PA is then transferred to the inner mitochondrial membrane to continue cardiolipin synthesis. Fourth, magnesium-dependent phosphatidate cytidylyltransferase catalyzes the conversion of PA into CDP-diacylglycerol. Fifth, CDP-diacylglycerol--glycerol-3-phosphate 3-phosphatidyltransferase synthesizes phosphatidylglycerophosphate (PGP). Sixth, phosphatidylglycerophosphatase and protein-tyrosine phosphatase dephosphorylates PGP to form phosphatidylglycerol (PG). Last, cardiolipin synthase catalyzes the synthesis of cardiolipin by transferring a phosphatidyl group from a second CDP-diacylglycerol to PG. It requires a divalent metal cation cofactor.

References
PMID 16678169, PMID 21173190, PMID 22409430, PMID 16460752, PMID 24549054, PMID 7772607, PMID 14702039, PMID 17974005